One subsystem of 382_genome (pavan-kumar-s/community_modelling), a genome-scale metabolic model of an organism or community that the file does not name: 6 reactions and 4 genes.

- UTP + Glucose-1-phosphate <=> PPi + UDP-glucose in the cytosol. UTP:alpha-D-glucose-1-phosphate uridylyltransferase (EC 2.7.7.64, 2.7.7.9), encoded by NODE_1_645735_644863 or NODE_2_449682_450542. MetaNetX MNXR100022.
- Glucose-1-phosphate <=> D-glucose-6-phosphate in the cytosol. alpha-D-Glucose 1-phosphate 1,6-phosphomutase (EC 5.4.2.2, 2.7.5.1), encoded by NODE_1_3971848_3973485. KEGG R08639; MetaNetX MNXR102548.
- Ribose 1-phosphate <=> ribose-5-phosphate in the cytosol. D-Ribose 1,5-phosphomutase (EC 5.4.2.2, 2.7.5.1), encoded by NODE_1_3971848_3973485 or NODE_1_3262874_3264094. MetaNetX MNXR106810.
- alpha-D-Hexose 1-phosphate <=> alpha-D-Hexose 6-phosphate in the cytosol. alpha-D-Hexose 1-phosphate 1,6-phosphomutase (EC 5.4.2.2, 2.7.5.1), encoded by NODE_1_3971848_3973485. KEGG R03319; MetaNetX MNXR108091.
- Glucose-1-phosphate <=> beta-D-Glucose 6-phosphate in the cytosol. alpha-D-glucose 1,6-phosphomutase (EC 5.4.2.2, 2.7.5.1), encoded by NODE_1_3971848_3973485.
- Ribose 1-phosphate <=> alpha-D-Ribose 5-phosphate in the cytosol. D-Ribose 1,5-phosphomutase (EC 5.4.2.2, 2.7.5.1), encoded by NODE_1_3971848_3973485 or NODE_1_3262874_3264094.

Genes: NODE_1_645735_644863, NODE_2_449682_450542, NODE_1_3971848_3973485, NODE_1_3262874_3264094

Subsystem: UDP-alpha-D-glucose biosynthesis I